YL2 (AGStecher/OMM12-Resource): palmitate biosynthesis I (type I fatty acid synthase)
Organism: Bifidobacterium animalis
40 reactions and 2 genes.

- H+ + NADH + But-2-enoyl-[acyl-carrier protein] => NAD + Butyryl-ACP in the cytosol. Butyryl-[acyl-carrier protein]:malonyl-CoA C-acyltransferase(decarboxylating, oxoacyl- and enoyl-reducing) (EC 2.3.1.86), encoded by QQQ90614_1.
- H+ + Butyryl-ACP + Malonyl-acyl-carrierprotein- => CO2 + 3-Oxohexanoyl-[acp] + ACP in the cytosol. butyryl-[acyl-carrier protein]:malonyl-[acyl-carrier-protein] C-acyltransferase (decarboxylating) (EC 2.3.1.86), encoded by QQQ90614_1.
- NADP + D-3-Hydroxyhexanoyl-[acp] <=> H+ + NADPH + 3-Oxohexanoyl-[acp] in the cytosol. (3R)-3-Hydroxyhexanoyl-[acyl-carrier-protein]:NADP+ oxidoreductase (EC 2.3.1.86), encoded by QQQ90614_1.
- Acetyl-CoA + ACP <=> CoA + Acetyl-ACP in the cytosol. acetyl-CoA:[acyl-carrier-protein] S-acetyltransferase (EC 2.3.1.86), encoded by QQQ90614_1.
- H+ + Malonyl-acyl-carrierprotein- + Acetyl-ACP => CO2 + Acetoacetyl-ACP + ACP in the cytosol. Acyl-[acyl-carrier-protein]:malonyl-[acyl-carrier-protein] C-acyltransferase (decarboxylating) (EC 2.3.1.86), encoded by QQQ90614_1.
- NADP + (R)-3-Hydroxybutanoyl-[acyl-carrier protein] <=> H+ + NADPH + Acetoacetyl-ACP in the cytosol. (3R)-3-Hydroxybutanoyl-[acyl-carrier protein]:NADP+ oxidoreductase (EC 2.3.1.86), encoded by QQQ90614_1.
- Malonyl-CoA + ACP => CoA + Malonyl-acyl-carrierprotein- in the cytosol. Malonyl-CoA:[acyl-carrier-protein] S-malonyltransferase (EC 2.3.1.86), encoded by QQQ90614_1.
- H+ + Octanoyl-ACP + Malonyl-acyl-carrierprotein- => CO2 + 3-oxodecanoyl-acp + ACP in the cytosol. Octanoyl-[acyl-carrier protein]:malonyl-[acyl-carrier-protein] C-acyltransferase (decarboxylating) (EC 2.3.1.86), encoded by QQQ90614_1.
- H+ + NADPH + 3-oxodecanoyl-acp => NADP + (R)-3-Hydroxydecanoyl-[acyl-carrier protein] in the cytosol. (3R)-3-Hydroxydecanoyl-[acyl-carrier-protein]:NADP+ oxidoreductase (EC 2.3.1.86), encoded by QQQ90614_1.
- (R)-3-Hydroxydecanoyl-[acyl-carrier protein] <=> H2O + (2E)-Decenoyl-[acp] in the cytosol. (3R)-3-Hydroxybutanoyl-[acyl-carrier-protein] hydro-lyase (EC 2.3.1.86), encoded by QQQ90614_1.
- H+ + NADH + (2E)-Decenoyl-[acp] => NAD + Decanoyl-ACP in the cytosol. Decanoyl-[acyl-carrier protein]:malonyl-CoA C-acyltransferase(decarboxylating, oxoacyl- and enoyl-reducing) (EC 2.3.1.86), encoded by QQQ90614_1.
- H+ + Decanoyl-ACP + Malonyl-acyl-carrierprotein- => CO2 + 3-oxododecanoyl-acp + ACP in the cytosol. Decanoyl-[acyl-carrier protein]:malonyl-[acyl-carrier-protein] C-acyltransferase (decarboxylating) (EC 2.3.1.86), encoded by QQQ90614_1.
- NADP + D-3-Hydroxydodecanoyl-[acp] <=> H+ + NADPH + 3-oxododecanoyl-acp in the cytosol. (3R)-3-Hydroxydodecanoyl-[acyl-carrier-protein]:NADP+ oxidoreductase (EC 2.3.1.86), encoded by QQQ90614_1.
- H2O + Decanoyl-ACP => H+ + ACP + Decanoate in the cytosol. fatty-acyl-ACP hydrolase (EC 3.1.2.14), no gene assigned.
- H+ + NADPH + (2E)-Decenoyl-[acp] => NADP + Decanoyl-ACP in the cytosol. Decanoyl-[acyl-carrier protein]:malonyl-CoA C-acyltransferase(decarboxylating, oxoacyl- and enoyl-reducing and thioester-hydrolysing) (EC 2.3.1.86, 2.3.1.85), encoded by QQQ90614_1.
- H+ + Myristoyl-ACP + Malonyl-acyl-carrierprotein- => CO2 + 3-oxohexadecanoyl-acp + ACP in the cytosol. Tetradecanoyl-[acyl-carrier protein]:malonyl-[acyl-carrier-protein] C-acyltransferase (decarboxylating) (EC 2.3.1.86), encoded by QQQ90614_1.
- NADP + R-3-hydroxypalmitoyl-acyl-carrierprotein- <=> H+ + NADPH + 3-oxohexadecanoyl-acp in the cytosol. (3R)-3-Hydroxypalmitoyl-[acyl-carrier-protein]:NADP+ oxidoreductase (EC 2.3.1.86), encoded by QQQ90614_1.
- H+ + Dodecanoyl-ACP + Malonyl-acyl-carrierprotein- => CO2 + 3-oxotetradecanoyl-acp + ACP in the cytosol. dodecanoyl-[acyl-carrier-protein]:malonyl-[acyl-carrier-protein] C-acyltransferase (decarboxylating) (EC 2.3.1.86), encoded by QQQ90614_1.
- NADP + HMA <=> H+ + NADPH + 3-oxotetradecanoyl-acp in the cytosol. (3R)-3-Hydroxytetradecanoyl-[acyl-carrier-protein]:NADP+ oxidoreductase (EC 2.3.1.86), encoded by QQQ90614_1.
- H+ + Hexanoyl-ACP + Malonyl-acyl-carrierprotein- => CO2 + 3-oxooctanoyl-acp + ACP in the cytosol. hexanoyl-[acyl-carrier protein]:malonyl-[acyl-carrier-protein] C-acyltransferase (decarboxylating) (EC 2.3.1.86), encoded by QQQ90614_1.
- NADP + (R)-3-Hydroxyoctanoyl-[acyl-carrier protein] <=> H+ + NADPH + 3-oxooctanoyl-acp in the cytosol. (3R)-3-Hydroxyoctanoyl-[acyl-carrier-protein]:NADP+ oxidoreductase (EC 2.3.1.86), encoded by QQQ90614_1.
- H+ + NADH + (2E)-Dodecenoyl-[acp] => NAD + Dodecanoyl-ACP in the cytosol. Dodecanoyl-[acyl-carrier protein]:malonyl-CoA C-acyltransferase(decarboxylating, oxoacyl- and enoyl-reducing) (EC 2.3.1.86), encoded by QQQ90614_1.
- H2O + Dodecanoyl-ACP => H+ + ACP + ddca in the cytosol. Dodecanoyl-[acyl-carrier-protein] hydrolase (EC 3.1.2.21), encoded by QQQ90002_1.
- D-3-Hydroxyhexanoyl-[acp] <=> H2O + (2E)-Hexenoyl-[acp] in the cytosol. (3R)-3-Hydroxybutanoyl-[acyl-carrier-protein] hydro-lyase (EC 2.3.1.86), encoded by QQQ90614_1.
- H+ + NADH + (2E)-Hexenoyl-[acp] => NAD + Hexanoyl-ACP in the cytosol. Hexanoyl-[acyl-carrier protein]:malonyl-CoA C-acyltransferase(decarboxylating, oxoacyl- and enoyl-reducing) (EC 2.3.1.86), encoded by QQQ90614_1.
- H+ + NADPH + (2E)-Hexenoyl-[acp] => NADP + Hexanoyl-ACP in the cytosol. Hexanoyl-[acyl-carrier protein]:oxoacyl- and enoyl-reducing and thioester-hydrolysing) (EC 2.3.1.86, 2.3.1.85), encoded by QQQ90614_1.
- R-3-hydroxypalmitoyl-acyl-carrierprotein- <=> H2O + (2E)-Hexadecenoyl-[acp] in the cytosol. (3R)-3-Hydroxypalmitoyl-[acyl-carrier-protein] hydro-lyase (EC 2.3.1.86), encoded by QQQ90614_1.
- H+ + NADH + (2E)-Hexadecenoyl-[acp] => NAD + hexadecanoyl-acp in the cytosol. Hexadecanoyl-[acyl-carrier protein]:malonyl-CoA C-acyltransferase(decarboxylating, oxoacyl- and enoyl-reducing) (EC 2.3.1.86), encoded by QQQ90614_1.
- H+ + NADPH + (2E)-Hexadecenoyl-[acp] => NADP + hexadecanoyl-acp in the cytosol. Hexadecanoyl-[acyl-carrier protein:malonyl-CoA C-acyltransferase(decarboxylating, oxoacyl- and enoyl-reducing and thioester-hydrolysing) (EC 2.3.1.86, 2.3.1.85), encoded by QQQ90614_1.
- (R)-3-Hydroxyoctanoyl-[acyl-carrier protein] => H2O + (2E)-Octenoyl-[acp] in the cytosol. (3R)-3-Hydroxybutanoyl-[acyl-carrier-protein] hydro-lyase (EC 2.3.1.86), encoded by QQQ90614_1.
- H+ + NADH + (2E)-Octenoyl-[acp] => NAD + Octanoyl-ACP in the cytosol. Octanoyl-[acyl-carrier protein]:malonyl-CoA C-acyltransferase(decarboxylating, oxoacyl- and enoyl-reducing) (EC 2.3.1.86), encoded by QQQ90614_1.
- H2O + Octanoyl-ACP => H+ + ACP + octanoate in the cytosol. fatty-acyl-ACP hydrolase (EC 3.1.2.14), no gene assigned.
- H+ + NADPH + (2E)-Octenoyl-[acp] => NADP + Octanoyl-ACP in the cytosol. Octanoyl-[acyl-carrier protein]:malonyl-CoA C-acyltransferase(decarboxylating, oxoacyl- and enoyl-reducing and thioester-hydrolysing) (EC 2.3.1.86, 2.3.1.85), encoded by QQQ90614_1.
- HMA <=> H2O + (2E)-Tetradecenoyl-[acp] in the cytosol. (3R)-3-Hydroxypalmitoyl-[acyl-carrier-protein] hydro-lyase (EC 2.3.1.86), encoded by QQQ90614_1.
- H+ + NADH + (2E)-Tetradecenoyl-[acp] => NAD + Myristoyl-ACP in the cytosol. Tetradecanoyl-[acyl-carrier protein]:malonyl-CoA C-acyltransferase(decarboxylating, oxoacyl- and enoyl-reducing) (EC 2.3.1.86), encoded by QQQ90614_1.
- H2O + Myristoyl-ACP => H+ + ACP + Myristic acid in the cytosol. fatty-acyl-ACP hydrolase (EC 3.1.2.14), no gene assigned.
- H+ + NADPH + (2E)-Tetradecenoyl-[acp] => NADP + Myristoyl-ACP in the cytosol. Tetradecanoyl-[acyl-carrier protein]:malonyl-CoA C-acyltransferase(decarboxylating, oxoacyl- and enoyl-reducing and thioester-hydrolysing) (EC 2.3.1.86, 2.3.1.85), encoded by QQQ90614_1.
- H+ + NADPH + (2E)-Dodecenoyl-[acp] => NADP + Dodecanoyl-ACP in the cytosol. Dodecanoyl-[acyl-carrier protein]: malonyl-CoA C-acyltransferase(decarboxylating, oxoacyl- and enoyl-reducing and thioester-hydrolysing) (EC 2.3.1.86, 2.3.1.85), encoded by QQQ90614_1.
- H2O + Octadecanoyl-ACP => H+ + ACP + ocdca in the cytosol. fatty-acyl-ACP hydrolase (EC 3.1.2.14), no gene assigned.
- H2O + Stearoyl-[acyl-carrier protein] => H+ + ACP + ocdca in the cytosol. RXN-9548 (EC 3.1.2.14), no gene assigned.